Pathway: Riboflavin metabolism - Bartonella tribocorum CIP 105476
KEGG pathway btr00740
Organism: Bartonella tribocorum CIP 105476 (Prokaryotes > Bacteria > Alphaproteobacteria > Bartonella)
The steps and any description are KEGG's general ones. This genome's genes are matched to them by orthology.
Class: Metabolism > Metabolism of cofactors and vitamins

Riboflavin biosynthesis, plants and bacteria, GTP => riboflavin/FMN/FAD (module M00125, partly present):
1) GTP => 2,5-Diamino-6-(5-phospho-D-ribosylamino)pyrimidin-4(3H)-one. GTP + 4 H2O <=> Formate + 2,5-Diamino-6-(5-phospho-D-ribosylamino)pyrimidin-4(3H)-one + 2 Orthophosphate (R00425, EC 3.5.4.25). Catalysed by 3,4-dihydroxy 2-butanone 4-phosphate synthase / GTP cyclohydrolase II: ribA (BT_0646).
2) 2,5-Diamino-6-(5-phospho-D-ribosylamino)pyrimidin-4(3H)-one => 5-Amino-6-(5'-phosphoribosylamino)uracil. 2,5-Diamino-6-(5-phospho-D-ribosylamino)pyrimidin-4(3H)-one + H2O <=> 5-Amino-6-(5'-phosphoribosylamino)uracil + Ammonia (R03459, EC 3.5.4.26). Catalysed by diaminohydroxyphosphoribosylaminopyrimidine deaminase / 5-amino-6-(5-phosphoribosylamino)uracil reductase: ribD (BT_1316).
3) 5-Amino-6-(5'-phosphoribosylamino)uracil => 5-Amino-6-(5'-phospho-D-ribitylamino)uracil. 5-Amino-6-(5'-phospho-D-ribitylamino)uracil + NADP+ <=> 5-Amino-6-(5'-phosphoribosylamino)uracil + NADPH + H+ (R03458, EC 1.1.1.193). Catalysed by diaminohydroxyphosphoribosylaminopyrimidine deaminase / 5-amino-6-(5-phosphoribosylamino)uracil reductase: ribD.
4) 5-Amino-6-(5'-phospho-D-ribitylamino)uracil => 5-Amino-6-(1-D-ribitylamino)uracil. Reaction R07280. No gene is listed for this step.
5) New starting compound: D-Ribulose 5-phosphate => L-3,4-Dihydroxybutan-2-one 4-phosphate. D-Ribulose 5-phosphate <=> L-3,4-Dihydroxybutan-2-one 4-phosphate + Formate (R07281, EC 4.1.99.12). Catalysed by 3,4-dihydroxy 2-butanone 4-phosphate synthase / GTP cyclohydrolase II: ribA.
6) 5-Amino-6-(1-D-ribitylamino)uracil + L-3,4-Dihydroxybutan-2-one 4-phosphate => 6,7-Dimethyl-8-(D-ribityl)lumazine. 5-Amino-6-(1-D-ribitylamino)uracil + L-3,4-Dihydroxybutan-2-one 4-phosphate <=> 6,7-Dimethyl-8-(D-ribityl)lumazine + 2 H2O + Orthophosphate (R04457, EC 2.5.1.78). Catalysed by 6,7-dimethyl-8-ribityllumazine synthase: ribH (BT_1314).
7) 6,7-Dimethyl-8-(D-ribityl)lumazine => Riboflavin. 2 6,7-Dimethyl-8-(D-ribityl)lumazine <=> Riboflavin + 5-Amino-6-(1-D-ribitylamino)uracil (R00066, EC 2.5.1.9). Catalysed by riboflavin synthase: ribE (BT_1315).
8) Riboflavin => FMN. ATP + Riboflavin <=> ADP + FMN (R00549, EC 2.7.1.26). Catalysed by riboflavin kinase / FMN adenylyltransferase: ribF (BT_1685).
9) FMN => FAD. ATP + FMN <=> Diphosphate + FAD (R00161, EC 2.7.7.2). Catalysed by riboflavin kinase / FMN adenylyltransferase: ribF.
